# Phosphatidylcholine Biosynthesis PC(20:4(5Z,8Z,11Z,14Z)/20:5(5Z,8Z,11Z,14Z,17Z)) (SMP0087102, PW088121)

Organism: Rattus norvegicus
Category: Metabolite Pathway / Metabolic

## Description
Phosphatidylcholines (PC) are a class of phospholipids that incorporate a phosphocholine headgroup into a diacylglycerol backbone. They are the most abundant phospholipid in eukaryotic cell membranes and has both structural and signalling roles. In eukaryotes, there exist two phosphatidylcholine biosynthesis pathways: the Kennedy pathway and the methylation pathway. The Kennedy pathway begins with the direct phosphorylation of free choline into phosphocholine followed by conversion into CDP-choline and subsequently phosphatidylcholine. It is the major synthesis route in animals. The methylation pathway involves the 3 successive methylations of phosphatidylethanolamine to form phosphatidylcholine. The first reaction of the Kennedy pathway involves the cytosol-localized enzyme choline/ethanolamine kinase catalyzing the conversion of choline into phosphocholine. Second, choline-phosphate cytidylyltransferase, localized to the endoplasmic reticulum membrane, catalyzes the conversion of phosphocholine to CDP-choline. Last, choline/ethanolaminephosphotransferase catalyzes phosphatidylcholine biosynthesis from CDP-choline. It requires either magnesium or manganese ions as cofactors. A parallel Kennedy pathway forms phosphatidylethanolamine from ethanolamine - the only difference being a different enzyme, ethanolamine-phosphate cytidylyltransferase, catalyzing the second step. Phosphatidylethanolamine is also synthesized from phosphatidylserine in the mitochondrial membrane by phosphatidylserine decarboxylase. Phosphatidylethanolamine funnels into the methylation pathway in which phosphatidylethanolamine N-methyltransferase (PEMT) then catalyzes three sequential N-methylation steps to convert phosphatidylethanolamine to phosphatidylcholine. PEMT uses S-adenosyl-L-methionine as a methyl donor.

## Reactions
1. Ethanolamine + Adenosine triphosphate => Adenosine diphosphate + Hydrogen Ion + O-Phosphoethanolamine; catalysed by Choline/ethanolamine kinase (Chka); EC 2.7.1.82
2. Cytidine triphosphate + O-Phosphoethanolamine => CDP-Ethanolamine + Pyrophosphate; catalysed by Ethanolamine-phosphate cytidylyltransferase (Pcyt2); EC 2.7.7.14
3. CDP-Ethanolamine + DG(20:4(5Z,8Z,11Z,14Z)/20:5(5Z,8Z,11Z,14Z,17Z)/0:0) => Cytidine monophosphate + PE(20:4(5Z,8Z,11Z,14Z)/20:5(5Z,8Z,11Z,14Z,17Z)); catalysed by Cholinephosphotransferase 1 (Chpt1)
4. Transport: PE(20:4(5Z,8Z,11Z,14Z)/20:5(5Z,8Z,11Z,14Z,17Z)) [Endoplasmic Reticulum Membrane] => PE(20:4(5Z,8Z,11Z,14Z)/20:5(5Z,8Z,11Z,14Z,17Z)) [Mitochondrial membrane]
5. Transport: PE(20:4(5Z,8Z,11Z,14Z)/20:5(5Z,8Z,11Z,14Z,17Z)) [Mitochondrial Inner Membrane] => PE(20:4(5Z,8Z,11Z,14Z)/20:5(5Z,8Z,11Z,14Z,17Z)) [Mitochondrial membrane]
6. PE(20:4(5Z,8Z,11Z,14Z)/20:5(5Z,8Z,11Z,14Z,17Z)) + S-Adenosylmethionine => S-Adenosylhomocysteine + PE-NMe(20:4(5Z,8Z,11Z,14Z)/20:5(5Z,8Z,11Z,14Z,17Z)); catalysed by Phosphatidylethanolamine N-methyltransferase (Pemt)
7. PE-NMe(20:4(5Z,8Z,11Z,14Z)/20:5(5Z,8Z,11Z,14Z,17Z)) + S-Adenosylmethionine => PE-NMe2(20:4(5Z,8Z,11Z,14Z)/20:5(5Z,8Z,11Z,14Z,17Z)) + S-Adenosylhomocysteine; catalysed by Phosphatidylethanolamine N-methyltransferase (Pemt); EC 2.1.1.71
8. PE-NMe2(20:4(5Z,8Z,11Z,14Z)/20:5(5Z,8Z,11Z,14Z,17Z)) + S-Adenosylmethionine => S-Adenosylhomocysteine + PC(20:4(5Z,8Z,11Z,14Z)/20:5(5Z,8Z,11Z,14Z,17Z)); catalysed by Phosphatidylethanolamine N-methyltransferase (Pemt); EC 2.1.1.71
9. Transport: PC(20:4(5Z,8Z,11Z,14Z)/20:5(5Z,8Z,11Z,14Z,17Z)) [Endoplasmic Reticulum Membrane] => PC(20:4(5Z,8Z,11Z,14Z)/20:5(5Z,8Z,11Z,14Z,17Z)) [Mitochondrial membrane]
10. Choline + Adenosine triphosphate => Adenosine diphosphate + Phosphorylcholine; catalysed by Choline/ethanolamine kinase (Chka)
11. Cytidine triphosphate + Phosphorylcholine => CDP-Choline + Pyrophosphate; catalysed by Choline-phosphate cytidylyltransferase (Pcyt1a); EC 2.7.7.15
12. DG(20:4(5Z,8Z,11Z,14Z)/20:5(5Z,8Z,11Z,14Z,17Z)/0:0) + CDP-Choline => Cytidine monophosphate + Hydrogen Ion + PC(20:4(5Z,8Z,11Z,14Z)/20:5(5Z,8Z,11Z,14Z,17Z)); catalysed by Cholinephosphotransferase 1 (Chpt1)
13. PS(20:4(5Z,8Z,11Z,14Z)/20:5(5Z,8Z,11Z,14Z,17Z)) => Carbon dioxide + PE(20:4(5Z,8Z,11Z,14Z)/20:5(5Z,8Z,11Z,14Z,17Z)); catalysed by Phosphatidylserine decarboxylase proenzyme, mitochondrial (Pisd)

## Proteins
Phosphatidylethanolamine N-methyltransferase (Pemt, Q08388); Phosphatidylserine decarboxylase proenzyme, mitochondrial (Pisd, D3ZAW2); Choline-phosphate cytidylyltransferase A (Pcyt1a, P19836); Ethanolamine-phosphate cytidylyltransferase (Pcyt2, O88637); Choline kinase alpha (Chka, Q01134); Cholinephosphotransferase 1 (Chpt1, Q66H21)

## Metabolites
Adenosine diphosphate; Adenosine triphosphate; CDP-Choline; CDP-Ethanolamine; Carbon dioxide; Choline; Cytidine monophosphate; Cytidine triphosphate; DG(20:4(5Z,8Z,11Z,14Z)/20:5(5Z,8Z,11Z,14Z,17Z)/0:0); Ethanolamine; Hydrogen Ion; O-Phosphoethanolamine; PC(20:4(5Z,8Z,11Z,14Z)/20:5(5Z,8Z,11Z,14Z,17Z)); PE(20:4(5Z,8Z,11Z,14Z)/20:5(5Z,8Z,11Z,14Z,17Z)); PE-NMe(20:4(5Z,8Z,11Z,14Z)/20:5(5Z,8Z,11Z,14Z,17Z)); PE-NMe2(20:4(5Z,8Z,11Z,14Z)/20:5(5Z,8Z,11Z,14Z,17Z)); PS(20:4(5Z,8Z,11Z,14Z)/20:5(5Z,8Z,11Z,14Z,17Z)); Phosphorylcholine; Pyrophosphate; S-Adenosylhomocysteine; S-Adenosylmethionine

## References
PMID 10493918, PMID 15489334, PMID 22673903, PMID 2166941, PMID 8381041